One subsystem of Lactobacillus ruminis strain GRL1172 (Tjmoutinho/Lactobacillus), a genome-scale metabolic model of Ligilactobacillus ruminis: 18 reactions and 5 genes.
The model file names no subsystems; reactions are grouped by the subsystem or pathway that their identifiers have in BiGG, VMH, KEGG or MetaCyc, so a group may be only a fragment of its pathway.

1. Dodecanoyl-[acyl-carrier protein]:malonyl-CoA C-acyltransferase(decarboxylating, oxoacyl- and enoyl-reducing), EC 1.3.1.9, 2.3.1.86
   NADH + 2 H+ + (2E)-Dodecenoyl-[acp] => NAD + Dodecanoyl-ACP  (cytosol)
   Genes: 1623_._15_._peg_._710

2. dodecanoyl-[acyl-carrier-protein]:malonyl-[acyl-carrier-protein] C-acyltransferase (decarboxylating), EC 2.3.1.179, 2.3.1.180, 2.3.1.41
   Dodecanoyl-ACP + Malonyl-acyl-carrierprotein- => CO2 + 3-oxotetradecanoyl-acp + ACP  (cytosol)
   Genes: (1623_._15_._peg_._1142 or 1623_._15_._peg_._720) and 1623_._15_._peg_._716

3. [Acyl-carrier-protein] acetyltransferase
   CoA + H+ + hexadecanoyl-acp <=> Palmitoyl-CoA + ACP  (cytosol)
   Genes: 1623_._15_._peg_._718

4. Malonyl-CoA:[acyl-carrier-protein] S-malonyltransferase, EC 2.3.1.39, 2.3.1.85, 2.3.1.86
   H+ + Malonyl-CoA + ACP <=> CoA + Malonyl-acyl-carrierprotein-  (cytosol)
   Genes: 1623_._15_._peg_._718

5. butyryl-[acyl-carrier protein]:malonyl-[acyl-carrier-protein] C-acyltransferase (decarboxylating), EC 2.3.1.179, 2.3.1.180, 2.3.1.41
   Butyryl-ACP + Malonyl-acyl-carrierprotein- => CO2 + 3-Oxohexanoyl-[acp] + ACP  (cytosol)
   Genes: (1623_._15_._peg_._1142 or 1623_._15_._peg_._720) and 1623_._15_._peg_._716

6. acetyl-CoA:[acyl-carrier-protein] S-acetyltransferase, EC 2.3.1.179, 2.3.1.180, 2.3.1.38
   Acetyl-CoA + ACP <=> CoA + Acetyl-ACP  (cytosol)
   Genes: (1623_._15_._peg_._1142 or 1623_._15_._peg_._720) and 1623_._15_._peg_._716

7. Acyl-[acyl-carrier-protein]:malonyl-[acyl-carrier-protein] C-acyltransferase (decarboxylating), EC 2.3.1.179, 2.3.1.180, 2.3.1.41
   Malonyl-acyl-carrierprotein- + Acetyl-ACP => CO2 + Acetoacetyl-ACP + ACP  (cytosol)
   Genes: (1623_._15_._peg_._1142 or 1623_._15_._peg_._720) and 1623_._15_._peg_._716

8. hexanoyl-[acyl-carrier protein]:malonyl-[acyl-carrier-protein] C-acyltransferase (decarboxylating), EC 2.3.1.179, 2.3.1.180, 2.3.1.41
   H+ + Hexanoyl-ACP + Malonyl-acyl-carrierprotein- => CO2 + 3-oxooctanoyl-acp + ACP  (cytosol)
   Genes: (1623_._15_._peg_._1142 or 1623_._15_._peg_._720) and 1623_._15_._peg_._716

9. Decanoyl-[acyl-carrier protein]:malonyl-[acyl-carrier-protein] C-acyltransferase (decarboxylating), EC 2.3.1.179, 2.3.1.180, 2.3.1.41
   Decanoyl-ACP + Malonyl-acyl-carrierprotein- => CO2 + 3-oxododecanoyl-acp + ACP  (cytosol)
   Genes: (1623_._15_._peg_._1142 or 1623_._15_._peg_._720) and 1623_._15_._peg_._716

10. Tetradecanoyl-[acyl-carrier protein]:malonyl-[acyl-carrier-protein] C-acyltransferase (decarboxylating), EC 2.3.1.179, 2.3.1.180, 2.3.1.41
   Myristoyl-ACP + Malonyl-acyl-carrierprotein- => CO2 + 3-oxohexadecanoyl-acp + ACP  (cytosol)
   Genes: (1623_._15_._peg_._1142 or 1623_._15_._peg_._720) and 1623_._15_._peg_._716

11. Octanoyl-[acyl-carrier protein]:malonyl-[acyl-carrier-protein] C-acyltransferase (decarboxylating), EC 2.3.1.179, 2.3.1.180, 2.3.1.41
   Octanoyl-ACP + Malonyl-acyl-carrierprotein- => CO2 + 3-oxodecanoyl-acp + ACP  (cytosol)
   Genes: (1623_._15_._peg_._1142 or 1623_._15_._peg_._720) and 1623_._15_._peg_._716

12. Decanoyl-[acyl-carrier protein]:malonyl-CoA C-acyltransferase(decarboxylating, oxoacyl- and enoyl-reducing), EC 1.3.1.9, 2.3.1.86
   NADH + 2 H+ + (2E)-Decenoyl-[acp] => NAD + Decanoyl-ACP  (cytosol)
   Genes: 1623_._15_._peg_._710

13. Butyryl-[acyl-carrier protein]:malonyl-CoA C-acyltransferase(decarboxylating, oxoacyl- and enoyl-reducing), EC 1.3.1.9, 2.3.1.86
   NADH + 2 H+ + But-2-enoyl-[acyl-carrier protein] => NAD + Butyryl-ACP  (cytosol)
   Genes: 1623_._15_._peg_._710

14. rxn07579, EC 1.3.1.-, 1.3.1.9
   NADH + H+ + (2E)-Octadecenoyl-[acp] <=> NAD + Stearoyl-[acyl-carrier protein]  (cytosol)
   Genes: 1623_._15_._peg_._710

15. Octanoyl-[acyl-carrier protein]:malonyl-CoA C-acyltransferase(decarboxylating, oxoacyl- and enoyl-reducing), EC 1.3.1.9, 2.3.1.86
   NADH + H+ + (2E)-Octenoyl-[acp] => NAD + Octanoyl-ACP  (cytosol)
   Genes: 1623_._15_._peg_._710

16. Hexadecanoyl-[acyl-carrier protein]:malonyl-CoA C-acyltransferase(decarboxylating, oxoacyl- and enoyl-reducing), EC 1.3.1.9, 2.3.1.86
   NADH + H+ + (2E)-Hexadecenoyl-[acp] => NAD + hexadecanoyl-acp  (cytosol)
   Genes: 1623_._15_._peg_._710

17. Tetradecanoyl-[acyl-carrier protein]:malonyl-CoA C-acyltransferase(decarboxylating, oxoacyl- and enoyl-reducing), EC 1.3.1.9, 2.3.1.86
   NADH + 2 H+ + (2E)-Tetradecenoyl-[acp] => NAD + Myristoyl-ACP  (cytosol)
   Genes: 1623_._15_._peg_._710

18. Hexanoyl-[acyl-carrier protein]:malonyl-CoA C-acyltransferase(decarboxylating, oxoacyl- and enoyl-reducing), EC 1.3.1.9, 2.3.1.86
   NADH + H+ + (2E)-Hexenoyl-[acp] => NAD + Hexanoyl-ACP  (cytosol)
   Genes: 1623_._15_._peg_._710

Genes: 1623_._15_._peg_._1142, 1623_._15_._peg_._720, 1623_._15_._peg_._716, 1623_._15_._peg_._710, 1623_._15_._peg_._718

Subsystem: Fatty acid biosynthesis